One subsystem of AGORA 1.03 Bifidobacterium animalis lactis Bi-07, a genome-scale metabolic model of Bifidobacterium animalis lactis Bi-07: 122 reactions and 60 genes.

1. Acetaldehyde Reversible Transport
   acetaldehyde [extracellular space] <=> acetaldehyde [cytosol]

2. Acetate Reversible Transport via Proton Symport
   acetate [extracellular space] + H+ [extracellular space] <=> acetate [cytosol] + H+ [cytosol]

3. L-alanyl-L-aspartate transport via ABC system
   L-alanyl-L-aspartate [extracellular space] + ATP [cytosol] + H2O [cytosol] => ADP [cytosol] + L-alanyl-L-aspartate [cytosol] + H+ [cytosol] + phosphate [cytosol]
   Genes: 742729.5.peg.1293 or 742729.5.peg.1200

4. L-alanyl-L-glutamine transport via ABC system
   L-alanyl-L-glutamine [extracellular space] + ATP [cytosol] + H2O [cytosol] => ADP [cytosol] + L-alanyl-L-glutamine [cytosol] + H+ [cytosol] + phosphate [cytosol]
   Genes: 742729.5.peg.1293 or 742729.5.peg.1200

5. L-alanyl-L-glutamate transport via ABC system
   L-alanyl-L-glutamate [extracellular space] + ATP [cytosol] + H2O [cytosol] => ADP [cytosol] + L-alanyl-L-glutamate [cytosol] + H+ [cytosol] + phosphate [cytosol]
   Genes: 742729.5.peg.1293 or 742729.5.peg.1200

6. L-alanylglycine transport via ABC system
   L-alanylglycine [extracellular space] + ATP [cytosol] + H2O [cytosol] => ADP [cytosol] + L-alanylglycine [cytosol] + H+ [cytosol] + phosphate [cytosol]
   Genes: 742729.5.peg.1293 or 742729.5.peg.1200

7. L-alanyl-L-histidine transport via ABC system
   L-alanyl-L-histidine [extracellular space] + ATP [cytosol] + H2O [cytosol] => ADP [cytosol] + L-alanyl-L-histidine [cytosol] + H+ [cytosol] + phosphate [cytosol]
   Genes: 742729.5.peg.1293 or 742729.5.peg.1200

8. L-alanyl-L-leucine transport via ABC system
   L-alanyl-L-leucine [extracellular space] + ATP [cytosol] + H2O [cytosol] => ADP [cytosol] + L-alanyl-L-leucine [cytosol] + H+ [cytosol] + phosphate [cytosol]
   Genes: 742729.5.peg.1293 or 742729.5.peg.1200

9. L-alanyl-L-threonine transport via ABC system
   L-alanyl-L-threonine [extracellular space] + ATP [cytosol] + H2O [cytosol] => ADP [cytosol] + L-alanyl-L-threonine [cytosol] + H+ [cytosol] + phosphate [cytosol]
   Genes: 742729.5.peg.1293 or 742729.5.peg.1200

10. L-Alanine Reversible Transport via Proton Symport
   L-alanine [extracellular space] + H+ [extracellular space] <=> L-alanine [cytosol] + H+ [cytosol]

11. L-arabinose transport via ABC system, EC 3.6.3.17
   L-arabinose [extracellular space] + ATP [cytosol] + H2O [cytosol] => ADP [cytosol] + L-arabinose [cytosol] + H+ [cytosol] + phosphate [cytosol]
   Genes: 742729.5.peg.1589 and (742729.5.peg.1591 or 742729.5.peg.1569) and 742729.5.peg.1590

12. L arginine transport in via proton symport
   L-argininium(1+) [extracellular space] + H+ [extracellular space] => L-argininium(1+) [cytosol] + H+ [cytosol]

13. Y+Lat2 Utilized Transport
   L-argininium(1+) [extracellular space] + Ornithine [cytosol] <=> L-argininium(1+) [cytosol] + Ornithine [extracellular space]
   Genes: 742729.5.peg.1290

14. ornithine transport via ABC system, EC 3.6.3.21
   ATP [cytosol] + H2O [cytosol] + Ornithine [extracellular space] => ADP [cytosol] + H+ [cytosol] + Ornithine [cytosol] + phosphate [cytosol]
   Genes: 742729.5.peg.1276

15. L-asparagine reversible transport via proton symport
   L-asparagine [extracellular space] + H+ [extracellular space] <=> L-asparagine [cytosol] + H+ [cytosol]

16. L-aspartate reversible transport via proton symport
   L-aspartate(1-) [extracellular space] + H+ [extracellular space] <=> L-aspartate(1-) [cytosol] + H+ [cytosol]

17. Biotin transport via ABC system
   ATP [cytosol] + Biotin [extracellular space] + H2O [cytosol] => ADP [cytosol] + Biotin [cytosol] + H+ [cytosol] + phosphate [cytosol]
   Genes: 742729.5.peg.323

18. butanesulfonate transport via ABC system
   ATP [cytosol] + butanesulfonate [extracellular space] + H2O [cytosol] => ADP [cytosol] + butanesulfonate [cytosol] + H+ [cytosol] + phosphate [cytosol]
   Genes: 742729.5.peg.1024 and 742729.5.peg.1023 and 742729.5.peg.1025

19. Calcium transport via proton antiport, irreversible
   calcium(2+) [extracellular space] + H+ [cytosol] => calcium(2+) [cytosol] + H+ [extracellular space]

20. cadmium transport out via ABC system, EC 3.6.3.3, 3.6.3.46
   ATP [cytosol] + Cadmium [cytosol] + H2O [cytosol] => ADP [cytosol] + Cadmium [extracellular space] + H+ [cytosol] + phosphate [cytosol]
   Genes: 742729.5.peg.1479 or 742729.5.peg.98 or 742729.5.peg.1052

21. L-cysteinylglycine transport via ABC system
   ATP [cytosol] + L-cysteinylglycine [extracellular space] + H2O [cytosol] => ADP [cytosol] + L-cysteinylglycine [cytosol] + H+ [cytosol] + phosphate [cytosol]
   Genes: 742729.5.peg.1293 or 742729.5.peg.1200

22. CO2 Transporter via Diffusion
   CO2 [extracellular space] <=> CO2 [cytosol]

23. cobalt transport in/out via permease (no H+)
   Co2+ [cytosol] <=> Co2+ [extracellular space]
   Genes: 742729.5.peg.763

24. L-cysteine reversible transport via proton symport
   L-cysteine [extracellular space] + H+ [extracellular space] <=> L-cysteine [cytosol] + H+ [cytosol]

25. Fatty acid (dodecanoate) transport via facilitated irreversible diffusion
   laurate [extracellular space] <=> laurate [cytosol]

26. Dextrin uptake via ABC transporter
   ATP [cytosol] + Dextrin [extracellular space] + H2O [cytosol] => ADP [cytosol] + Dextrin [cytosol] + H+ [cytosol] + phosphate [cytosol]

27. ethanesulfonate transport via ABC system
   ATP [cytosol] + ethanesulfonate [extracellular space] + H2O [cytosol] => ADP [cytosol] + ethanesulfonate [cytosol] + H+ [cytosol] + phosphate [cytosol]
   Genes: 742729.5.peg.1024 and 742729.5.peg.1023 and 742729.5.peg.1025

28. Ethanol Reversible Transport
   ethanol [extracellular space] <=> ethanol [cytosol]

29. iron (II) transport via ABC system
   ATP [cytosol] + Fe2+ [extracellular space] + H2O [cytosol] => ADP [cytosol] + Fe2+ [cytosol] + H+ [cytosol] + phosphate [cytosol]
   Genes: 742729.5.peg.1042

30. iron (III) transport via ABC system, EC 3.6.3.30
   ATP [cytosol] + Fe3+ [extracellular space] + H2O [cytosol] => ADP [cytosol] + Fe3+ [cytosol] + H+ [cytosol] + phosphate [cytosol]

31. Folate transport via proton simport
   Folate [extracellular space] + H+ [extracellular space] <=> Folate [cytosol] + H+ [cytosol]

32. formate transport in via proton symport
   Formate [extracellular space] + H+ [extracellular space] <=> Formate [cytosol] + H+ [cytosol]

33. D-glucose transport via ABC system, EC 3.6.3.17
   ATP [cytosol] + D-glucose [extracellular space] + H2O [cytosol] => ADP [cytosol] + D-glucose [cytosol] + H+ [cytosol] + phosphate [cytosol]
   Genes: 742729.5.peg.1589 and (742729.5.peg.1591 or 742729.5.peg.1569) and 742729.5.peg.1590

34. L-glutamine transport via ABC system, EC 3.6.3.21
   ATP [cytosol] + L-glutamine [extracellular space] + H2O [cytosol] => ADP [cytosol] + L-glutamine [cytosol] + H+ [cytosol] + phosphate [cytosol]
   Genes: 742729.5.peg.1278

35. L-glutamate transport via proton symport, reversible
   L-glutamate(1-) [extracellular space] + H+ [extracellular space] <=> L-glutamate(1-) [cytosol] + H+ [cytosol]

36. Glycyl-L-asparagine transport via ABC system
   ATP [cytosol] + Glycyl-L-asparagine [extracellular space] + H2O [cytosol] => ADP [cytosol] + Glycyl-L-asparagine [cytosol] + H+ [cytosol] + phosphate [cytosol]
   Genes: 742729.5.peg.1293 or 742729.5.peg.1200

37. Glycyl-L-aspartate transport via ABC system
   ATP [cytosol] + Glycyl-L-aspartate [extracellular space] + H2O [cytosol] => ADP [cytosol] + Glycyl-L-aspartate [cytosol] + H+ [cytosol] + phosphate [cytosol]
   Genes: 742729.5.peg.1293 or 742729.5.peg.1200

38. Gly-Cys ABC transporter
   ATP [cytosol] + Gly-Cys [extracellular space] + H2O [cytosol] => ADP [cytosol] + Gly-Cys [cytosol] + H+ [cytosol] + phosphate [cytosol]
   Genes: 742729.5.peg.1293 or 742729.5.peg.1200

39. Glycerol Transport via Channel
   Glycerol [cytosol] <=> Glycerol [extracellular space]
   Genes: 742729.5.peg.1490

40. Glycyl-L-glutamine transport via ABC system
   ATP [cytosol] + Glycyl-L-glutamine [extracellular space] + H2O [cytosol] => ADP [cytosol] + Glycyl-L-glutamine [cytosol] + H+ [cytosol] + phosphate [cytosol]
   Genes: 742729.5.peg.1293 or 742729.5.peg.1200

41. Glycyl-L-glutamate transport via ABC system
   ATP [cytosol] + Glycyl-L-glutamate [extracellular space] + H2O [cytosol] => ADP [cytosol] + Glycyl-L-glutamate [cytosol] + H+ [cytosol] + phosphate [cytosol]
   Genes: 742729.5.peg.1293 or 742729.5.peg.1200

42. Transport of Glycylleucine by the Apical Pept1 Amino Acid Transporters
   Glycylleucine [extracellular space] + H+ [extracellular space] => Glycylleucine [cytosol] + H+ [cytosol]
   Genes: 742729.5.peg.1293 or 742729.5.peg.1200

43. Glycyl-L-methionine transport via ABC system
   ATP [cytosol] + Glycyl-L-methionine [extracellular space] + H2O [cytosol] => ADP [cytosol] + Glycyl-L-methionine [cytosol] + H+ [cytosol] + phosphate [cytosol]
   Genes: 742729.5.peg.1293 or 742729.5.peg.1200

44. Glycyl-L-phenylalanine transport via ABC system
   ATP [cytosol] + Glycylphenylalanine [extracellular space] + H2O [cytosol] => ADP [cytosol] + Glycylphenylalanine [cytosol] + H+ [cytosol] + phosphate [cytosol]
   Genes: 742729.5.peg.1293 or 742729.5.peg.1200

45. Glycyl-L-proline transport via ABC system
   ATP [cytosol] + Glycylproline [extracellular space] + H2O [cytosol] => ADP [cytosol] + Glycylproline [cytosol] + H+ [cytosol] + phosphate [cytosol]
   Genes: 742729.5.peg.1293 or 742729.5.peg.1200

46. Glycyl-L-tyrosine transport via ABC system
   ATP [cytosol] + Glycyl-L-tyrosine [extracellular space] + H2O [cytosol] => ADP [cytosol] + Glycyl-L-tyrosine [cytosol] + H+ [cytosol] + phosphate [cytosol]
   Genes: 742729.5.peg.1293 or 742729.5.peg.1200

47. Glycine Reversible Transport via Proton Symport
   Glycine [extracellular space] + H+ [extracellular space] <=> Glycine [cytosol] + H+ [cytosol]

48. H2O Transport via Diffusion
   H2O [extracellular space] <=> H2O [cytosol]

49. Heme transport via ABC system, EC 3.6.3.41
   ATP [cytosol] + H2O [cytosol] + Protoheme [extracellular space] => ADP [cytosol] + H+ [cytosol] + Protoheme [cytosol] + phosphate [cytosol]

50. hexanesulfonate transport via ABC system
   ATP [cytosol] + H2O [cytosol] + hexanesulfonate [extracellular space] => ADP [cytosol] + H+ [cytosol] + hexanesulfonate [cytosol] + phosphate [cytosol]
   Genes: 742729.5.peg.1024 and 742729.5.peg.1023 and 742729.5.peg.1025

51. Mercury (Hg+2) ABC transporter
   ATP [cytosol] + H2O [cytosol] + Hg2+ [cytosol] => ADP [cytosol] + H+ [cytosol] + Hg2+ [extracellular space] + phosphate [cytosol]
   Genes: 742729.5.peg.1479 or 742729.5.peg.98 or 742729.5.peg.1052

52. L-histidine reversible transport via proton symport
   H+ [extracellular space] + L-histidine [extracellular space] <=> H+ [cytosol] + L-histidine [cytosol]

53. Hypoxanthine Transport
   Hypoxanthine [extracellular space] <=> Hypoxanthine [cytosol]
   Genes: 742729.5.peg.361

54. L-isoleucine transport via ABC system
   ATP [cytosol] + H2O [cytosol] + L-isoleucine [extracellular space] => ADP [cytosol] + H+ [cytosol] + L-isoleucine [cytosol] + phosphate [cytosol]
   Genes: (742729.5.peg.139 or 742729.5.peg.176 or 742729.5.peg.135) or 742729.5.peg.132 or 742729.5.peg.134 or 742729.5.peg.133 or 742729.5.peg.131

55. L-isoleucine reversible transport via proton symport
   H+ [extracellular space] + L-isoleucine [extracellular space] <=> H+ [cytosol] + L-isoleucine [cytosol]
   Genes: 742729.5.peg.1050

56. isethionate transport via ABC system
   ATP [cytosol] + H2O [cytosol] + Isethionic acid [extracellular space] => ADP [cytosol] + H+ [cytosol] + Isethionic acid [cytosol] + phosphate [cytosol]
   Genes: 742729.5.peg.1024 and 742729.5.peg.1023 and 742729.5.peg.1025

57. potassium proton antiporter
   H+ [extracellular space] + potassium [cytosol] <=> H+ [cytosol] + potassium [extracellular space]
   Genes: 742729.5.peg.747 or 742729.5.peg.748

58. lactose transport via ABC system (import)
   ATP [cytosol] + H2O [cytosol] + Lactose [extracellular space] => ADP [cytosol] + H+ [cytosol] + Lactose [cytosol] + phosphate [cytosol]

59. L-cysteate transport via ABC system
   L-cysteate(1-) [extracellular space] + ATP [cytosol] + H2O [cytosol] => L-cysteate(1-) [cytosol] + ADP [cytosol] + H+ [cytosol] + phosphate [cytosol]
   Genes: 742729.5.peg.1024 and 742729.5.peg.1023 and 742729.5.peg.1025

60. L-leucine transport via ABC system
   ATP [cytosol] + H2O [cytosol] + L-leucine [extracellular space] => ADP [cytosol] + H+ [cytosol] + L-leucine [cytosol] + phosphate [cytosol]
   Genes: (742729.5.peg.139 or 742729.5.peg.176 or 742729.5.peg.135) or 742729.5.peg.132 or 742729.5.peg.134 or 742729.5.peg.133 or 742729.5.peg.131

61. L-leucine reversible transport via proton symport
   H+ [extracellular space] + L-leucine [extracellular space] <=> H+ [cytosol] + L-leucine [cytosol]
   Genes: 742729.5.peg.1050

62. L-lysine transport via ABC system, EC 3.6.3.21
   ATP [cytosol] + H2O [cytosol] + L-lysinium(1+) [extracellular space] => ADP [cytosol] + H+ [cytosol] + L-lysinium(1+) [cytosol] + phosphate [cytosol]
   Genes: 742729.5.peg.1276

63. L-Lactate Reversible Transport via Proton Symport
   H+ [extracellular space] + (S)-lactate [extracellular space] <=> H+ [cytosol] + (S)-lactate [cytosol]

64. maltohexaose transport via ABC system
   ATP [cytosol] + H2O [cytosol] + Maltohexaose [extracellular space] => ADP [cytosol] + H+ [cytosol] + Maltohexaose [cytosol] + phosphate [cytosol]
   Genes: 742729.5.peg.1603 or (742729.5.peg.1561 or 742729.5.peg.522) or 742729.5.peg.1560 or (742729.5.peg.524 or 742729.5.peg.1559)

65. Maltotriose transport via ABC system, EC 3.6.3
   ATP [cytosol] + H2O [cytosol] + maltotriose [extracellular space] => ADP [cytosol] + H+ [cytosol] + maltotriose [cytosol] + phosphate [cytosol]
   Genes: 742729.5.peg.1560 and (742729.5.peg.1561 or 742729.5.peg.522) and 742729.5.peg.1603 and (742729.5.peg.524 or 742729.5.peg.1559)

66. maltose transport via ABC system, EC 3.6.3.19
   ATP [cytosol] + H2O [cytosol] + Maltose [extracellular space] => ADP [cytosol] + H+ [cytosol] + Maltose [cytosol] + phosphate [cytosol]
   Genes: 742729.5.peg.1603 or (742729.5.peg.1560 and (742729.5.peg.1561 or 742729.5.peg.522) and (742729.5.peg.524 or 742729.5.peg.1559)) or (742729.5.peg.1589 and (742729.5.peg.1591 or 742729.5.peg.1569) and 742729.5.peg.1590)

67. mannotriose transport via ABC transporter
   ATP [cytosol] + H2O [cytosol] + mannotriose (beta-1,4) [extracellular space] => ADP [cytosol] + H+ [cytosol] + mannotriose (beta-1,4) [cytosol] + phosphate [cytosol]

68. melibiose transport via ABC system (import)
   ATP [cytosol] + H2O [cytosol] + Melibiose [extracellular space] => ADP [cytosol] + H+ [cytosol] + Melibiose [cytosol] + phosphate [cytosol]

69. L-methionyl-L-alanine transport via ABC system
   ATP [cytosol] + H2O [cytosol] + L-methionyl-L-alanine [extracellular space] => ADP [cytosol] + H+ [cytosol] + L-methionyl-L-alanine [cytosol] + phosphate [cytosol]
   Genes: 742729.5.peg.1293 or 742729.5.peg.1200

70. D-methionine transport via ABC system
   ATP [cytosol] + H2O [cytosol] + D-Methionine [extracellular space] => ADP [cytosol] + H+ [cytosol] + D-Methionine [cytosol] + phosphate [cytosol]
   Genes: (742729.5.peg.1285 or 742729.5.peg.1093) and (742729.5.peg.1283 or 742729.5.peg.1091)

71. L-methionine S-oxide transport via ABC system
   ATP [cytosol] + H2O [cytosol] + L-Methionine Sulfoxide [extracellular space] => ADP [cytosol] + H+ [cytosol] + L-Methionine Sulfoxide [cytosol] + phosphate [cytosol]
   Genes: (742729.5.peg.1285 or 742729.5.peg.1093) and (742729.5.peg.1283 or 742729.5.peg.1091)

72. L-methionine-S-oxide reductase, reversible
   L-Methionine Sulfoxide + Reduced thioredoxin <=> H2O + L-methionine + Oxidized thioredoxin  (cytosol)
   Genes: 742729.5.peg.1051

73. L-methionine R-oxide transport via ABC system
   ATP [cytosol] + H2O [cytosol] + L-methionine-R-sulfoxide [extracellular space] => ADP [cytosol] + H+ [cytosol] + L-methionine-R-sulfoxide [cytosol] + phosphate [cytosol]
   Genes: (742729.5.peg.1285 or 742729.5.peg.1093) and (742729.5.peg.1283 or 742729.5.peg.1091)

74. L-methionine transport via ABC system
   ATP [cytosol] + H2O [cytosol] + L-methionine [extracellular space] => ADP [cytosol] + H+ [cytosol] + L-methionine [cytosol] + phosphate [cytosol]
   Genes: (742729.5.peg.1285 or 742729.5.peg.1093) and (742729.5.peg.1283 or 742729.5.peg.1091)

75. Menaquinone secretion (menaquinone 7)
   Menaquinone 7 [extracellular space] => Menaquinone 7 [cytosol]

76. manganese transport in via proton symport
   H+ [extracellular space] + Mn2+ [extracellular space] => H+ [cytosol] + Mn2+ [cytosol]
   Genes: 742729.5.peg.1403

77. MOPS transport via ABC system
   ATP [cytosol] + H2O [cytosol] + 3-(n-Morpholino)Propanesulfonic Acid [extracellular space] => ADP [cytosol] + H+ [cytosol] + 3-(n-Morpholino)Propanesulfonic Acid [cytosol] + phosphate [cytosol]
   Genes: 742729.5.peg.1024 and 742729.5.peg.1023 and 742729.5.peg.1025

78. methanesulfonate transport via ABC system (periplasm)
   ATP [cytosol] + H2O [cytosol] + methanesulfonate [extracellular space] => ADP [cytosol] + H+ [cytosol] + methanesulfonate [cytosol] + phosphate [cytosol]
   Genes: 742729.5.peg.1024 and 742729.5.peg.1023 and 742729.5.peg.1025

79. Uptake of Nicotinic Acid
   Nicotinate [extracellular space] => Nicotinate [cytosol]

80. Sodium Proton Antiporter (H:Na Is 1:1)
   H+ [extracellular space] + Sodium [cytosol] <=> H+ [cytosol] + Sodium [extracellular space]
   Genes: (742729.5.peg.1596) or 742729.5.peg.1078 or 742729.5.peg.1596

81. Transport of Ammonium ion
   Ammonium [extracellular space] <=> Ammonium [cytosol]
   Genes: 742729.5.peg.191

82. O2 Transport (Diffusion)
   O2 [extracellular space] <=> O2 [cytosol]

83. Octadecanoate transport via proton symport
   H+ [extracellular space] + octadecanoate (n-C18:0) [extracellular space] => H+ [cytosol] + octadecanoate (n-C18:0) [cytosol]

84. Fatty Acid Transport via Diffusion
   octadecanoate (n-C18:0) [extracellular space] <=> octadecanoate (n-C18:0) [cytosol]

85. Lead (Pb+2) ABC transporter
   ATP [cytosol] + H2O [cytosol] + Lead [cytosol] => ADP [cytosol] + H+ [cytosol] + Lead [extracellular space] + phosphate [cytosol]
   Genes: 742729.5.peg.1479 or 742729.5.peg.98 or 742729.5.peg.1052

86. L-phenylalanine reversible transport via proton symport
   H+ [extracellular space] + L-phenylalanine [extracellular space] <=> H+ [cytosol] + L-phenylalanine [cytosol]
   Genes: 742729.5.peg.160

87. phosphate transport via ABC system, EC 3.6.3.27
   ATP [cytosol] + H2O [cytosol] + phosphate [extracellular space] => ADP [cytosol] + H+ [cytosol] + 2 phosphate [cytosol]
   Genes: 742729.5.peg.360 and 742729.5.peg.358 and 742729.5.peg.359 and 742729.5.peg.357

88. Pantothenate transport via ECF transporter
   ATP [cytosol] + H2O [cytosol] + (R)-Pantothenate [extracellular space] => ADP [cytosol] + H+ [cytosol] + phosphate [cytosol] + (R)-Pantothenate [cytosol]

89. L-Proline Reversible Transport via Proton Symport
   H+ [extracellular space] + L-proline [extracellular space] <=> H+ [cytosol] + L-proline [cytosol]

90. Transport of Pyridoxamine via Diffusion
   Pyridoxamine [extracellular space] <=> Pyridoxamine [cytosol]
   Genes: 742729.5.peg.1053

91. Transport of Pyridoxine via Diffusion
   Pyridoxine [extracellular space] <=> Pyridoxine [cytosol]
   Genes: 742729.5.peg.1053

92. Transport of Pyridoxal
   Pyridoxal [extracellular space] <=> Pyridoxal [cytosol]
   Genes: 742729.5.peg.1053

93. raffinose transport via ABC system (import)
   ATP [cytosol] + H2O [cytosol] + Raffinose [extracellular space] => ADP [cytosol] + H+ [cytosol] + phosphate [cytosol] + Raffinose [cytosol]

94. riboflavin transport in via proton symport reversible
   H+ [extracellular space] + Riboflavin [extracellular space] <=> H+ [cytosol] + Riboflavin [cytosol]
   Genes: 742729.5.peg.705

95. D-ribose transport via ABC system, EC 3.6.3.17
   ATP [cytosol] + H2O [cytosol] + D-ribose [extracellular space] => ADP [cytosol] + H+ [cytosol] + phosphate [cytosol] + D-ribose [cytosol]

96. L-serine reversible transport via proton symport
   H+ [extracellular space] + L-serine [extracellular space] <=> H+ [cytosol] + L-serine [cytosol]

97. Siroheme transport via ABC system
   ATP [cytosol] + H2O [cytosol] + Siroheme [extracellular space] => ADP [cytosol] + H+ [cytosol] + phosphate [cytosol] + Siroheme [cytosol]

98. sulfate transport in via proton symport
   H+ [extracellular space] + sulfate [extracellular space] <=> H+ [cytosol] + sulfate [cytosol]

99. spermidine transport via ABC system, EC 3.6.3.31
   ATP [cytosol] + H2O [cytosol] + Spermidine [extracellular space] => ADP [cytosol] + H+ [cytosol] + phosphate [cytosol] + Spermidine [cytosol]

100. stachyose transport via ABC system (import)
   ATP [cytosol] + H2O [cytosol] + Stachyose [extracellular space] => ADP [cytosol] + H+ [cytosol] + phosphate [cytosol] + Stachyose [cytosol]

101. succinate transport via proton symport
   H+ [extracellular space] + Succinate [extracellular space] <=> H+ [cytosol] + Succinate [cytosol]

102. sucrose transport in via proton symport
   H+ [extracellular space] + Sucrose [extracellular space] => H+ [cytosol] + Sucrose [cytosol]

103. sulfoacetate transport via ABC system
   ATP [cytosol] + H2O [cytosol] + sulfoacetate [extracellular space] => ADP [cytosol] + H+ [cytosol] + phosphate [cytosol] + sulfoacetate [cytosol]
   Genes: 742729.5.peg.1024 and 742729.5.peg.1023 and 742729.5.peg.1025

104. taurine transport via ABC system, EC 3.6.3.36
   ATP [cytosol] + H2O [cytosol] + Taurine [extracellular space] => ADP [cytosol] + H+ [cytosol] + phosphate [cytosol] + Taurine [cytosol]
   Genes: 742729.5.peg.1024 and 742729.5.peg.1023 and 742729.5.peg.1025

105. thiamine transport via ABC system
   ATP [cytosol] + H2O [cytosol] + Thiamin [extracellular space] => ADP [cytosol] + H+ [cytosol] + phosphate [cytosol] + Thiamin [cytosol]
   Genes: 742729.5.peg.725

106. L-threonine reversible transport via proton symport
   H+ [extracellular space] + L-threonine [extracellular space] <=> H+ [cytosol] + L-threonine [cytosol]

107. L-tryptophan reversible transport via proton symport
   H+ [extracellular space] + L-tryptophan [extracellular space] <=> H+ [cytosol] + L-tryptophan [cytosol]
   Genes: 742729.5.peg.160

108. Tetradecanoate transport via proton symport
   H+ [extracellular space] + tetradecanoate (n-C14:0) [extracellular space] => H+ [cytosol] + tetradecanoate (n-C14:0) [cytosol]

109. Tetradecanoate (Transport)
   tetradecanoate (n-C14:0) [extracellular space] <=> tetradecanoate (n-C14:0) [cytosol]

110. L-tyrosine reversible transport via proton symport
   H+ [extracellular space] + L-tyrosine [extracellular space] <=> H+ [cytosol] + L-tyrosine [cytosol]
   Genes: 742729.5.peg.160

111. Uridine Transport in via Proton Symport Reversible
   H+ [extracellular space] + Uridine [extracellular space] <=> H+ [cytosol] + Uridine [cytosol]

112. L-valine transport via ABC system
   ATP [cytosol] + H2O [cytosol] + L-valine [extracellular space] => ADP [cytosol] + H+ [cytosol] + phosphate [cytosol] + L-valine [cytosol]
   Genes: (742729.5.peg.139 or 742729.5.peg.176 or 742729.5.peg.135) or 742729.5.peg.132 or 742729.5.peg.134 or 742729.5.peg.131 or 742729.5.peg.133

113. L-valine reversible transport via proton symport
   H+ [extracellular space] + L-valine [extracellular space] <=> H+ [cytosol] + L-valine [cytosol]
   Genes: 742729.5.peg.1050

114. xanthine transport in via proton symport
   H+ [extracellular space] + Xanthine [extracellular space] <=> H+ [cytosol] + Xanthine [cytosol]
   Genes: 742729.5.peg.952

115. D-xylose transport via ABC system
   ATP [cytosol] + H2O [cytosol] + aldehydo-D-xylose [extracellular space] => ADP [cytosol] + H+ [cytosol] + phosphate [cytosol] + aldehydo-D-xylose [cytosol]

116. D-Xylose Reversible Transport
   aldehydo-D-xylose [extracellular space] <=> aldehydo-D-xylose [cytosol]
   Genes: 742729.5.peg.1579

117. zinc transport via ABC system, EC 3.6.3.5
   ATP [cytosol] + H2O [cytosol] + Zinc [extracellular space] => ADP [cytosol] + H+ [cytosol] + phosphate [cytosol] + Zinc [cytosol]
   Genes: 742729.5.peg.996 and (742729.5.peg.362 or 742729.5.peg.994) and 742729.5.peg.997

118. Major Facilitator(MFS) TCDB:2.A.1.14.6
   Chloride [extracellular space] <=> Chloride [cytosol]
   Genes: 742729.5.peg.1083

119. Copper transport via ABC system, EC 3.6.3.4
   ATP [cytosol] + Cu2+ [extracellular space] + H2O [cytosol] => ADP [cytosol] + Cu2+ [cytosol] + H+ [cytosol] + phosphate [cytosol]
   Genes: 742729.5.peg.1479 or 742729.5.peg.98 or 742729.5.peg.1052

120. Copper export via ATPase, EC 3.6.3, 3.6.3.4
   ATP [cytosol] + Cu2+ [cytosol] + H2O [cytosol] => ADP [cytosol] + Cu2+ [extracellular space] + H+ [cytosol] + phosphate [cytosol]
   Genes: 742729.5.peg.1479 or 742729.5.peg.98 or 742729.5.peg.1052

121. magnesium transport via ABC system, EC 3.6.3.2
   ATP [cytosol] + H2O [cytosol] + magnesium [extracellular space] => ADP [cytosol] + H+ [cytosol] + magnesium [cytosol] + phosphate [cytosol]

122. magnesium transport in/out via permease (no H+)
   magnesium [cytosol] <=> magnesium [extracellular space]
   Genes: 742729.5.peg.763

Genes: 742729.5.peg.1293, 742729.5.peg.1200, 742729.5.peg.1589, 742729.5.peg.1591, 742729.5.peg.1569, 742729.5.peg.1590, 742729.5.peg.323, 742729.5.peg.1024, 742729.5.peg.1023, 742729.5.peg.1025, 742729.5.peg.1479, 742729.5.peg.98, 742729.5.peg.1052, 742729.5.peg.763, 742729.5.peg.1042, 742729.5.peg.1278, 742729.5.peg.1490, 742729.5.peg.361, 742729.5.peg.139, 742729.5.peg.176, 742729.5.peg.135, 742729.5.peg.132, 742729.5.peg.134, 742729.5.peg.133, 742729.5.peg.131, 742729.5.peg.1050, 742729.5.peg.747, 742729.5.peg.748, 742729.5.peg.1276, 742729.5.peg.1603, 742729.5.peg.1561, 742729.5.peg.522, 742729.5.peg.1560, 742729.5.peg.524, 742729.5.peg.1559, 742729.5.peg.1285, 742729.5.peg.1093, 742729.5.peg.1283, 742729.5.peg.1091, 742729.5.peg.1051, 742729.5.peg.1403, 742729.5.peg.1596, 742729.5.peg.1078, 742729.5.peg.191, 742729.5.peg.160, 742729.5.peg.360, 742729.5.peg.358, 742729.5.peg.359, 742729.5.peg.357, 742729.5.peg.1053, 742729.5.peg.705, 742729.5.peg.725, 742729.5.peg.952, 742729.5.peg.1579, 742729.5.peg.996, 742729.5.peg.362, 742729.5.peg.994, 742729.5.peg.997, 742729.5.peg.1290, 742729.5.peg.1083

Subsystem: Transport, extracellular